A KEGG organism pathway
Organism: Escherichia coli O18:K1:H7 UTI89 (UPEC) (Prokaryotes > Bacteria > Enterobacteria > Escherichia)
Genes are placed on KEGG's reference pathway by orthology. The organism may not use every step.

## Reactions
L-Glutamate => L-Glutamyl 5-phosphate. ATP + L-Glutamate <=> ADP + L-Glutamyl 5-phosphate (R00239, EC 2.7.2.11). Catalysed by glutamate 5-kinase: proB (UTI89_C0283).
L-Glutamyl 5-phosphate => L-Glutamate 5-semialdehyde. L-Glutamate 5-semialdehyde + Orthophosphate + NADP+ <=> L-Glutamyl 5-phosphate + NADPH + H+ (R03313, EC 1.2.1.41). Catalysed by glutamate-5-semialdehyde dehydrogenase: proA (UTI89_C0284).

The pathway described above: Carbapenem biosynthesis - Escherichia coli O18:K1:H7 UTI89 (UPEC)
KEGG pathway eci00332
Class: Metabolism > Biosynthesis of other secondary metabolites

Carbapenems are broad-spectrum beta-lactam antibiotics, which are often considered as the antibiotics of last resort. A naturally occurring carbapenem, thienamycin, was first discovered in Streptomyces cattleya. This diagram shows how a simple carbapenem, carbapenem-3-carboxylate, is synthesized from malonyl-CoA and pyrroline-5-carboxylate. For structurally complex carbapenems, such as thienamycin, olivanic acid, epi-thienamycin and carbapenems of the OA-6129 group, uncertainty remains about the mechanism and timing for the inversion of the C-5 carbapenam bridgehead, the desaturation of the C-2/C-3 bond and the attachment of the C-2 and C-6 side chains.
